Cardiolipin Biosynthesis CL(12:0/i-13:0/i-14:0/15:0) (SMP0193384)

Organism: Homo sapiens
Category: Metabolite Pathway / Metabolic

Description
Cardiolipin (CL) is an important component of the inner mitochondrial membrane where it constitutes about 20% of the total lipid composition. It is essential for the optimal function of numerous enzymes that are involved in mitochondrial energy metabolism (Wikipedia). Cardiolipin biosynthesis occurs mainly in the mitochondria, but there also exists an alternative synthesis route for CDP-diacylglycerol that takes place in the endoplasmic reticulum. This second route may supplement this pathway. All membrane-localized enzymes are coloured dark green in the image. First, dihydroxyacetone phosphate (or glycerone phosphate) from glycolysis is used by the cytosolic enzyme glycerol-3-phosphate dehydrogenase [NAD(+)] to synthesize sn-glycerol 3-phosphate. Second, the mitochondrial outer membrane enzyme glycerol-3-phosphate acyltransferase esterifies an acyl-group to the sn-1 position of sn-glycerol 3-phosphate to form 1-acyl-sn-glycerol 3-phosphate (lysophosphatidic acid or LPA). Third, the enzyme 1-acyl-sn-glycerol-3-phosphate acyltransferase converts LPA into phosphatidic acid (PA or 1,2-diacyl-sn-glycerol 3-phosphate) by esterifying an acyl-group to the sn-2 position of the glycerol backbone. PA is then transferred to the inner mitochondrial membrane to continue cardiolipin synthesis. Fourth, magnesium-dependent phosphatidate cytidylyltransferase catalyzes the conversion of PA into CDP-diacylglycerol. Fifth, CDP-diacylglycerol--glycerol-3-phosphate 3-phosphatidyltransferase synthesizes phosphatidylglycerophosphate (PGP). Sixth, phosphatidylglycerophosphatase and protein-tyrosine phosphatase dephosphorylates PGP to form phosphatidylglycerol (PG). Last, cardiolipin synthase catalyzes the synthesis of cardiolipin by transferring a phosphatidyl group from a second CDP-diacylglycerol to PG. It requires a divalent metal cation cofactor.

Proteins
Glycerol-3-phosphate dehydrogenase [NAD(+)], cytoplasmic (GPD1, P21695); 1-Acyl-sn-glycerol-3-phosphate acyltransferase epsilon (AGPAT5, Q9NUQ2); Phosphatidate cytidylyltransferase 2 (CDS2, O95674); CDP-diacylglycerol--glycerol-3-phosphate 3-phosphatidyltransferase, mitochondrial (PGS1, Q32NB8); Phosphatidylglycerophosphatase and protein-tyrosine phosphatase 1 (PTPMT1, Q8WUK0); Cardiolipin synthase (CRLS1, Q9UJA2); Glycerol-3-phosphate acyltransferase

Genes in the diagram
GPAM

Metabolites
Coenzyme A; Cytidine monophosphate; Cytidine triphosphate; Dihydroxyacetone phosphate; Glycerol 3-phosphate; Hydrogen Ion; Isotridecanoyl-CoA; Lauroyl-CoA; LysoPA(12:0/0:0); NAD; NADH; PG(16:0/16:0); Phosphate; Pyrophosphate; Water

Reactions among these elements
1. Dihydroxyacetone phosphate + NADH => Glycerol 3-phosphate + NAD; catalysed by Glycerol-3-phosphate dehydrogenase [NAD(+)], cytoplasmic (GPD1)
2. Lauroyl-CoA + Glycerol 3-phosphate => Coenzyme A + LysoPA(12:0/0:0); catalysed by Glycerol-3-phosphate acyltransferase (GPAM), glycerol-3-phosphate acyltransferase

References
PMID 16678169, PMID 21173190, PMID 22409430, PMID 16460752, PMID 24549054, PMID 7772607, PMID 14702039, PMID 17974005